OCT_reduced_model_CF_WT_P2_Bio143 (LewisLabUCSD/iCHO3K): STEROID METABOLISM
Organism: an organism or community that the file does not name
5 reactions and 10 genes.

- H+ + NADPH + estrone cytosol <=> NADP+ + estradiol c in the cytosol. testicular 17-beta-hydroxysteroid dehydrogenase (EC 1.1.1.51, 1.1.1.62), encoded by Hsd17b1 or Hsd17b8.
- H+ + o2 + NADPH + estradiol c <=> h2o + NADP+ + estriol c in the cytosol. GapFill-R03089, encoded by LOC100751269.
- H+ + NADPH + estrone cytosol => NADP+ + estradiol c in the endoplasmic reticulum. 17Beta-Estradiol 17-Dehydrogenase (EC 1.1.1.51, 1.1.1.62), encoded by LOC100762147 or Hsd17b2 or Hsd17b1 or Hsd17b7 or Hsd17b12 or Hsd17b11 or Hsd17b8.
- H+ + NADH + estrone cytosol => NAD+ + estradiol c in the endoplasmic reticulum. 17-beta-hydroxysteroid dehydrogenase (EC 1.1.1.51, 1.1.1.62), encoded by Hsd17b2 or Hsd17b12 or Hsd17b3.
- 2 udp-d-glucuronate + bilirubin cytosol => 2 udp c9h11n2o12p2 + bilirubin beta-diglucuronide in the endoplasmic reticulum. UDP-glucuronosyltransferase 1-10 precursor, microsomal (EC 2.4.1.95), encoded by LOC100755423.

Genes: LOC100751269, Hsd17b1, Hsd17b8, LOC100762147, Hsd17b2, Hsd17b7, Hsd17b12, Hsd17b11, Hsd17b3, LOC100755423